Cardiolipin Biosynthesis CL(11:0/14:0/i-18:0/23:0) (SMP0184259)

Organism: Homo sapiens
Category: Metabolite Pathway / Metabolic

Description:
Cardiolipin (CL) is an important component of the inner mitochondrial membrane where it constitutes about 20% of the total lipid composition. It is essential for the optimal function of numerous enzymes that are involved in mitochondrial energy metabolism (Wikipedia). Cardiolipin biosynthesis occurs mainly in the mitochondria, but there also exists an alternative synthesis route for CDP-diacylglycerol that takes place in the endoplasmic reticulum. This second route may supplement this pathway. All membrane-localized enzymes are coloured dark green in the image. First, dihydroxyacetone phosphate (or glycerone phosphate) from glycolysis is used by the cytosolic enzyme glycerol-3-phosphate dehydrogenase [NAD(+)] to synthesize sn-glycerol 3-phosphate. Second, the mitochondrial outer membrane enzyme glycerol-3-phosphate acyltransferase esterifies an acyl-group to the sn-1 position of sn-glycerol 3-phosphate to form 1-acyl-sn-glycerol 3-phosphate (lysophosphatidic acid or LPA). Third, the enzyme 1-acyl-sn-glycerol-3-phosphate acyltransferase converts LPA into phosphatidic acid (PA or 1,2-diacyl-sn-glycerol 3-phosphate) by esterifying an acyl-group to the sn-2 position of the glycerol backbone. PA is then transferred to the inner mitochondrial membrane to continue cardiolipin synthesis. Fourth, magnesium-dependent phosphatidate cytidylyltransferase catalyzes the conversion of PA into CDP-diacylglycerol. Fifth, CDP-diacylglycerol--glycerol-3-phosphate 3-phosphatidyltransferase synthesizes phosphatidylglycerophosphate (PGP). Sixth, phosphatidylglycerophosphatase and protein-tyrosine phosphatase dephosphorylates PGP to form phosphatidylglycerol (PG). Last, cardiolipin synthase catalyzes the synthesis of cardiolipin by transferring a phosphatidyl group from a second CDP-diacylglycerol to PG. It requires a divalent metal cation cofactor.

References:
PMID 16678169, PMID 21173190, PMID 22409430, PMID 18238778, PMID 16460752, PMID 24549054, PMID 7772607, PMID 14702039, PMID 17974005